Lysine Metabolism in an organism or community that the file does not name
Subsystem of iECSF_1327 (pascalaldo/bigg_models_data), a genome-scale metabolic model of an organism or community that the file does not name. It holds 3 reactions and 3 genes.

1. Piperideine dehydrogenase (PPRDNDH), EC 1.5.1
   2 H2O + Piperideine + NAD+ -> NADH + 5-Aminopentanoate + H+  (cytosol)
   Genes: ECSF_2961

2. glutarate-semialdehyde:NAD+ oxidoreductase (OXPTNDH), EC 1.2.1.20
   5-Oxopentanoate + H2O + NAD+ <-> 2 H+ + NADH + Glutarate  (cytosol)
   Genes: ECSF_2458

3. glutaryl-CoA synthetase (GLCOAS), EC 6.2.1.6
   Glutarate + ATP + CoA -> ADP + Phosphate + Glutaryl-CoA  (cytosol)
   Genes: ECSF_0661